# Cardiolipin Biosynthesis CL(22:5(4Z,7Z,10Z,13Z,16Z)/18:4(6Z,9Z,12Z,15Z)/14:0/22:5(7Z,10Z,13Z,16Z,19Z)) (SMP0327047)

Organism: Mus musculus
Category: Metabolite Pathway / Metabolic

## Summary
Cardiolipin (CL) is an important component of the inner mitochondrial membrane where it constitutes about 20% of the total lipid composition. It is essential for the optimal function of numerous enzymes that are involved in mitochondrial energy metabolism (Wikipedia). Cardiolipin biosynthesis occurs mainly in the mitochondria, but there also exists an alternative synthesis route for CDP-diacylglycerol that takes place in the endoplasmic reticulum. This second route may supplement this pathway. All membrane-localized enzymes are coloured dark green in the image. First, dihydroxyacetone phosphate (or glycerone phosphate) from glycolysis is used by the cytosolic enzyme glycerol-3-phosphate dehydrogenase [NAD(+)] to synthesize sn-glycerol 3-phosphate. Second, the mitochondrial outer membrane enzyme glycerol-3-phosphate acyltransferase esterifies an acyl-group to the sn-1 position of sn-glycerol 3-phosphate to form 1-acyl-sn-glycerol 3-phosphate (lysophosphatidic acid or LPA). Third, the enzyme 1-acyl-sn-glycerol-3-phosphate acyltransferase converts LPA into phosphatidic acid (PA or 1,2-diacyl-sn-glycerol 3-phosphate) by esterifying an acyl-group to the sn-2 position of the glycerol backbone. PA is then transferred to the inner mitochondrial membrane to continue cardiolipin synthesis. Fourth, magnesium-dependent phosphatidate cytidylyltransferase catalyzes the conversion of PA into CDP-diacylglycerol. Fifth, CDP-diacylglycerol--glycerol-3-phosphate 3-phosphatidyltransferase synthesizes phosphatidylglycerophosphate (PGP). Sixth, phosphatidylglycerophosphatase and protein-tyrosine phosphatase dephosphorylates PGP to form phosphatidylglycerol (PG). Last, cardiolipin synthase catalyzes the synthesis of cardiolipin by transferring a phosphatidyl group from a second CDP-diacylglycerol to PG. It requires a divalent metal cation cofactor.

## References
PMID 3027100, PMID 3755721, PMID 3015943, PMID 1721057, PMID 16682971, PMID 16141072